AGORA2 Bacillus cereus H3081 97: Tryptophan metabolism
Organism: Bacillus cereus H3081 97
19 reactions and 42 genes.

1. Acetyl Coenzyme A C-Acetyltransferase (ACACT1r), EC 2.3.1.9
   2 Acetyl-CoA ⇌ Acetoacetyl-CoA + CoA  (cytosol)
   Genes: BCH308197_RS12650 or (BCH308197_RS13830 or BCH308197_RS15030 or BCH308197_RS20465) or (BCH308197_RS13830 or WP_000552083.1 or BCH308197_RS20465 or BCH308197_RS15030 or WP_001206325.1 or WP_001077965.1 or WP_012644729.1)

2. 2-Aminomuconate Reductase (AMCOXO), EC 1.5.1.-
   2-aminomuconate(2-) + H2O + H+ + NADPH → 2-oxoadipate(2-) + NADP+ + Ammonium  (cytosol)
   Genes: WP_000259550.1

3. anthranilate synthase (ANS), EC 4.1.3.27
   chorismate + L-glutamine → anthranilate + L-glutamate + H+ + Pyruvate  (cytosol)
   Genes: (BCH308197_RS22830 and BCH308197_RS22825) or (BCH308197_RS02810 or WP_000312653.1)

4. anthranilate phosphoribosyltransferase (ANPRT), EC 2.4.2.18
   anthranilate + 5-Phospho-alpha-D-ribose 1-diphosphate → Diphosphate + N-(5-Phospho-D-ribosyl)anthranilate  (cytosol)
   Genes: BCH308197_RS22835 or WP_001067338.1

5. phosphoribosylanthranilate isomerase (PRAI), EC 5.3.1.24
   N-(5-Phospho-D-ribosyl)anthranilate ⇌ 1-(2-Carboxyphenylamino)-1-deoxy-D-ribulose 5-phosphate  (cytosol)
   Genes: BCH308197_RS22845

6. indole-3-glycerol-phosphate synthase (IGPS), EC 4.1.1.48
   1-(2-Carboxyphenylamino)-1-deoxy-D-ribulose 5-phosphate + H+ → C-(3-Indolyl)-glycerol 3-phosphate + CO2 + H2O  (cytosol)
   Genes: BCH308197_RS22840

7. tryptophan synthase (indoleglycerol phosphate) (TRPS1), EC 4.2.1.20
   C-(3-Indolyl)-glycerol 3-phosphate + L-serine → Glyceraldehyde 3-phosphate + H2O + L-tryptophan  (cytosol)
   Genes: (BCH308197_RS22855 and BCH308197_RS22850) or BCH308197_RS13425

8. (1S,2R)-1-C-(indol-3-yl)glycerol 3-phosphate (TRPS3r), EC 4.2.1.20
   C-(3-Indolyl)-glycerol 3-phosphate ⇌ Glyceraldehyde 3-phosphate + Indole  (cytosol)
   Genes: (BCH308197_RS22855 and BCH308197_RS22850) or BCH308197_RS13425

9. tryptophan synthase (indole) (TRPS2), EC 4.2.1.122, 4.2.1.20
   Indole + L-serine → H2O + L-tryptophan  (cytosol)
   Genes: (BCH308197_RS22850 and BCH308197_RS22855) or BCH308197_RS13425

10. Tryptophan 2-monooxygenase (L_TRPCOO), EC 1.13.12.3
   O2 + L-tryptophan → CO2 + H2O + Indole-3-acetamide  (cytosol)
   Genes: BCH308197_RS21000 or BCH308197_RS09280

11. L-Tryptophan:Oxygen 2, 3-Oxidoreductase (Decyclizing) (TRPO2), EC 1.13.11.11, 1.13.11.52
   O2 + L-tryptophan → N-formyl-L-kynurenine  (cytosol)
   Genes: (BCH308197_RS01155 or WP_000661936.1) or (WP_000661936.1 or BCH308197_RS01155)

12. N-Formyl-L-Kynurenine Amidohydrolase (FKYNH), EC 3.5.1.9
   N-formyl-L-kynurenine + H2O → L-kynurenine + Formate + H+  (cytosol)
   Genes: BCH308197_RS01150

13. anthranilate synthase 2 (ANS2), EC 4.1.3.27
   chorismate + Ammonium → anthranilate + H2O + H+ + Pyruvate  (cytosol)
   Genes: (BCH308197_RS22830 and BCH308197_RS22825) or (WP_000312653.1 or BCH308197_RS02810)

14. 5-(2-Formylethyl)-4,6-dihydroxypicolinate: NADP+ Oxidoreductase (FEDHPNTOR)
   5-(beta-Formylethyl)-4,6-dihydroxypicolinate + H2O + NADP+ ⇌ 5-(beta-Carboxyethyl)-4,6-dihydroxypicolinate + 2 H+ + NADPH  (cytosol)
   Genes: WP_000414848.1 or BCH308197_RS24755 or WP_001290627.1 or BCH308197_RS02420

15. 5-(2-Formylethyl)-4,6-dihydroxypicolinate: NAD+ Oxidoreductase (FEDHPOR)
   5-(beta-Formylethyl)-4,6-dihydroxypicolinate + H2O + NAD+ ⇌ 5-(beta-Carboxyethyl)-4,6-dihydroxypicolinate + 2 H+ + NADH  (cytosol)
   Genes: BCH308197_RS24755 or WP_000414848.1 or WP_001290627.1 or BCH308197_RS02420

16. 3-Hydroxy-L-Kynurenine Hydrolase (HKYNH), EC 3.7.1.3
   H2O + 3-hydroxy-L-kynurenine → 3-hydroxyanthranilate + L-alanine  (cytosol)
   Genes: BCH308197_RS01145 or WP_000276284.1

17. Catalase (HMR_4227), EC 1.11.1.6
   2 3-hydroxyanthranilate + 4 O2 → Cinnavalininate + 2 Hydrogen peroxide + 4 H+ + 2 superoxide  (cytosol)
   Genes: WP_001069154.1 or BCH308197_RS16195 or WP_000500346.1 or BCH308197_RS05555 or WP_000344202.1 or BCH308197_RS04970 or BCH308197_RS11615 or WP_001992608.1

18. Picolinic Acid Decarboxylase (PCLAD), EC 4.1.1.45
   cis,cis-2-amino-3-(3-oxoprop-1-enyl)but-2-enedioate + H+ → 2-aminomuconate 6-semialdehyde(1-) + CO2  (cytosol)
   Genes: WP_000108804.1

19. serotonin O-methyltransferase (STNOMT)
   5-Methyltetrahydrofolate + Serotonin ⇌ 5-Methoxytryptamine + H+ + 5,6,7,8-Tetrahydrofolate  (cytosol)
   Genes: WP_000428846.1 or BCH308197_RS21925